Path2Models BMID000000140412: Arachidonic acid metabolism
Organism: Escherichia coli O7:K1 (strain IAI39 / ExPEC)
4 reactions and 4 genes.
The model assigns no subsystems; reactions are grouped by the KEGG pathway of their KEGG reaction, so a group may be only a fragment of its pathway. Arrows are two-way because the pipeline did not curate directions.

- 15(S)-HPETE(1-) + 2 glutathione <=> glutathione disulfide(2-) + H2O + 15(S)-HETE(1-) in the intracellular. Glutathione: 15-HPETE oxidoreductase (EC 1.11.1.9), encoded by ECIAI39_1343.
- 2 glutathione + 5(S)-HPTE <=> glutathione disulfide(2-) + H2O + 5-hydroxy-6E,8Z,11Z,14Z-icosatetraenoate in the intracellular. Glutathione: 5-HPETE oxidoreductase (EC 1.11.1.9), encoded by ECIAI39_1343.
- arachidonate + 1-acylglycerophosphocholine <=> a 1,2-diacyl-sn-glycero-3-phosphocholine + H2O in the intracellular. Phosphatidylcholine 2-acylhydrolase (EC 3.1.1.4), encoded by ECIAI39_3188.
- H(+) + an L-amino acid + leukotriene C4 <=> 5-L-glutamyl amino acid + leukotriene D4 in the intracellular. (5-Glutamyl)-peptide:amino-acid 5-glutamyltransferase (EC 2.3.2.2), encoded by ECIAI39_3927 or MetaCyc_GJ8I_4075_MONOMER.

Genes: ECIAI39_1343, ECIAI39_3188, ECIAI39_3927, MetaCyc_GJ8I_4075_MONOMER